Transport in an organism or community that the file does not name
Subsystem of Lachnospiraceae_species_MODEL (pavan-kumar-s/community_modelling), a genome-scale metabolic model of an organism or community that the file does not name. It holds 60 reactions and 79 genes.
The model file names no subsystems; reactions are grouped by the subsystem or pathway that their identifiers have in BiGG, VMH, KEGG or MetaCyc, so a group may be only a fragment of its pathway.

1. Transport of dicarboxylates, extracellular (rxn05561_c0), EC 2.A.56.-.-
   H+ [extracellular space] + Fumarate [extracellular space] <-> H+ [cytosol] + Fumarate [cytosol]
   Genes: Lachnospiraceae_species.CDS.2154 and Lachnospiraceae_species.CDS.423 and Lachnospiraceae_species.CDS.1154 and Lachnospiraceae_species.CDS.1711 and Lachnospiraceae_species.CDS.945 and Lachnospiraceae_species.CDS.2448 and Lachnospiraceae_species.CDS.2449 and Lachnospiraceae_species.CDS.2446 and Lachnospiraceae_species.CDS.980 and Lachnospiraceae_species.CDS.129 and Lachnospiraceae_species.CDS.2447

2. Methane Transport (rxn10471_c0)
   Methane [extracellular space] <-> Methane [cytosol]

3. hydrogen transport via diffusion (extracellular to periplasm) (rxn08691_c0)
   H2 [cytosol] <-> H2 [extracellular space]

4. Lead (Pb+2) ABC transporter (rxn10344_c0)
   H2O [cytosol] + ATP [cytosol] + Pb [cytosol] -> ADP [cytosol] + Phosphate [cytosol] + H+ [cytosol] + Pb [extracellular space]
   Genes: Lachnospiraceae_species.CDS.1181 and Lachnospiraceae_species.CDS.844 and Lachnospiraceae_species.CDS.2481

5. oligopeptide-transporting ATPase (rxn05542_c0), EC 3.6.3.23
   H2O [cytosol] + ATP [cytosol] + L-alanylglycine [extracellular space] -> ADP [cytosol] + Phosphate [cytosol] + H+ [cytosol] + L-alanylglycine [cytosol]
   Genes: Lachnospiraceae_species.CDS.1170 and Lachnospiraceae_species.CDS.252 and Lachnospiraceae_species.CDS.1727

6. Dipeptide transport via ABC system (ala-thr) (rxn05545_c0), EC 3.A.1.5.-
   H2O [cytosol] + ATP [cytosol] + ala-L-Thr-L [extracellular space] -> ADP [cytosol] + Phosphate [cytosol] + H+ [cytosol] + ala-L-Thr-L [cytosol]
   Genes: Lachnospiraceae_species.CDS.1170 and Lachnospiraceae_species.CDS.252 and Lachnospiraceae_species.CDS.1727

7. Dipeptide transport via ABC system (ala-glu) (rxn05541_c0), EC 3.A.1.5.-
   H2O [cytosol] + ATP [cytosol] + ala-L-glu-L [extracellular space] -> ADP [cytosol] + Phosphate [cytosol] + H+ [cytosol] + ala-L-glu-L [cytosol]
   Genes: Lachnospiraceae_species.CDS.1170 and Lachnospiraceae_species.CDS.252 and Lachnospiraceae_species.CDS.1727

8. Cadmium-translocating P-type ATPase (rxn05516_c0), EC 3.6.3.46, 3.6.3.3
   H2O [cytosol] + ATP [cytosol] + Cd2+ [cytosol] -> ADP [cytosol] + Phosphate [cytosol] + H+ [cytosol] + Cd2+ [extracellular space]
   Genes: Lachnospiraceae_species.CDS.1181 and Lachnospiraceae_species.CDS.844 and Lachnospiraceae_species.CDS.2481

9. ATP phosphohydrolase (glycerol-3-phosphate-importing) (rxn05158_c0), EC 3.6.3.20
   H2O [cytosol] + ATP [cytosol] + Glycerol-3-phosphate [extracellular space] -> ADP [cytosol] + Phosphate [cytosol] + H+ [cytosol] + Glycerol-3-phosphate [cytosol]
   Genes: Lachnospiraceae_species.CDS.1687 or Lachnospiraceae_species.CDS.1684

10. Na+/glutamate symport (rxn05298_c0)
   L-Glutamate [extracellular space] + Na+ [extracellular space] <-> L-Glutamate [cytosol] + Na+ [cytosol]
   Genes: Lachnospiraceae_species.CDS.1770 and Lachnospiraceae_species.CDS.1993 and Lachnospiraceae_species.CDS.1852

11. Copper transport via ABC system (rxn10481_c0)
   H2O [cytosol] + ATP [cytosol] + Cu2+ [extracellular space] -> ADP [cytosol] + Phosphate [cytosol] + Cu2+ [cytosol] + H+ [cytosol]
   Genes: Lachnospiraceae_species.CDS.1181 and Lachnospiraceae_species.CDS.844 and Lachnospiraceae_species.CDS.2481

12. nonpolar-amino-acid-transporting ATPase (rxn05161_c0), EC 3.6.3.22
   H2O [cytosol] + ATP [cytosol] + L-Leucine [extracellular space] -> ADP [cytosol] + Phosphate [cytosol] + H+ [cytosol] + L-Leucine [cytosol]
   Genes: Lachnospiraceae_species.CDS.159 or (Lachnospiraceae_species.CDS.1167 and Lachnospiraceae_species.CDS.2172 and Lachnospiraceae_species.CDS.183 and Lachnospiraceae_species.CDS.158) or Lachnospiraceae_species.CDS.2171 or (Lachnospiraceae_species.CDS.180 and Lachnospiraceae_species.CDS.2175 and Lachnospiraceae_species.CDS.157 and Lachnospiraceae_species.CDS.1164) or (Lachnospiraceae_species.CDS.182 and Lachnospiraceae_species.CDS.2173 and Lachnospiraceae_species.CDS.1166) or (Lachnospiraceae_species.CDS.184 and Lachnospiraceae_species.CDS.160) or Lachnospiraceae_species.CDS.1159 or (Lachnospiraceae_species.CDS.1165 and Lachnospiraceae_species.CDS.2174 and Lachnospiraceae_species.CDS.156 and Lachnospiraceae_species.CDS.181)

13. chromate transport out via proton antiport (rxn05526_c0), EC 2.A.51.-.-
   H+ [extracellular space] + chromate [cytosol] <-> H+ [cytosol] + chromate [extracellular space]
   Genes: Lachnospiraceae_species.CDS.562 and Lachnospiraceae_species.CDS.563 and Lachnospiraceae_species.CDS.1647

14. oligopeptide-transporting ATPase (rxn05539_c0), EC 3.6.3.23
   H2O [cytosol] + ATP [cytosol] + Cys-Gly [extracellular space] -> ADP [cytosol] + Phosphate [cytosol] + H+ [cytosol] + Cys-Gly [cytosol]
   Genes: Lachnospiraceae_species.CDS.249 or Lachnospiraceae_species.CDS.1729 or Lachnospiraceae_species.CDS.248 or (Lachnospiraceae_species.CDS.1170 and Lachnospiraceae_species.CDS.252 and Lachnospiraceae_species.CDS.1727) or Lachnospiraceae_species.CDS.1173

15. transport of (r)-3-hydroxybutanoate [extraorganism-cytosol](passive) (rxn12405_c0)
   (R)-3-Hydroxybutanoate [extracellular space] <-> (R)-3-Hydroxybutanoate [cytosol]
   Genes: Lachnospiraceae_species.CDS.512

16. nickel transport via ABC system (rxn05174_c0), EC 3.6.3.24
   H2O [cytosol] + ATP [cytosol] + Ni2+ [extracellular space] -> ADP [cytosol] + Phosphate [cytosol] + H+ [cytosol] + Ni2+ [cytosol]
   Genes: Lachnospiraceae_species.CDS.1172

17. hexanesulfonate transport via ABC system (rxn05585_c0)
   H2O [cytosol] + ATP [cytosol] + hexanesulfonate [extracellular space] -> ADP [cytosol] + Phosphate [cytosol] + H+ [cytosol] + hexanesulfonate [cytosol]
   Genes: Lachnospiraceae_species.CDS.2332 and Lachnospiraceae_species.CDS.2330

18. oligopeptide-transporting ATPase (rxn05535_c0), EC 3.6.3.23
   H2O [cytosol] + ATP [cytosol] + Gly-Met [extracellular space] -> ADP [cytosol] + Phosphate [cytosol] + H+ [cytosol] + Gly-Met [cytosol]
   Genes: Lachnospiraceae_species.CDS.1170 and Lachnospiraceae_species.CDS.252 and Lachnospiraceae_species.CDS.1727

19. oligopeptide-transporting ATPase (rxn05533_c0), EC 3.6.3.23
   H2O [cytosol] + ATP [cytosol] + ala-L-asp-L [extracellular space] -> ADP [cytosol] + Phosphate [cytosol] + H+ [cytosol] + ala-L-asp-L [cytosol]
   Genes: Lachnospiraceae_species.CDS.1170 and Lachnospiraceae_species.CDS.252 and Lachnospiraceae_species.CDS.1727

20. Branched chain amino acid:H+ symporter (Isoleucine) (rxn05244_c0)
   H+ [extracellular space] + L-Isoleucine [extracellular space] <-> H+ [cytosol] + L-Isoleucine [cytosol]
   Genes: Lachnospiraceae_species.CDS.576

21. ATP phosphohydrolase (taurine-importing) (rxn05172_c0), EC 3.6.3.36
   H2O [cytosol] + ATP [cytosol] + Taurine [extracellular space] -> ADP [cytosol] + Phosphate [cytosol] + H+ [cytosol] + Taurine [cytosol]
   Genes: Lachnospiraceae_species.CDS.2332 and Lachnospiraceae_species.CDS.2330

22. Gly-Phe ABC transporters (rxn12850_c0), EC 3.A.1.5.-
   H2O [cytosol] + ATP [cytosol] + Gly-Phe [extracellular space] -> ADP [cytosol] + Phosphate [cytosol] + H+ [cytosol] + Gly-Phe [cytosol]
   Genes: Lachnospiraceae_species.CDS.1170 and Lachnospiraceae_species.CDS.252 and Lachnospiraceae_species.CDS.1727

23. spermidine transport via ABC system (rxn05175_c0), EC 3.6.3.31
   H2O [cytosol] + ATP [cytosol] + Spermidine [extracellular space] -> ADP [cytosol] + Phosphate [cytosol] + H+ [cytosol] + Spermidine [cytosol]
   Genes: Lachnospiraceae_species.CDS.318 or Lachnospiraceae_species.CDS.316 or Lachnospiraceae_species.CDS.317 or Lachnospiraceae_species.CDS.315

24. ferrichrome transport via ABC system (rxn05188_c0)
   H2O [cytosol] + ATP [cytosol] + Ferrichrome [extracellular space] -> ADP [cytosol] + Phosphate [cytosol] + H+ [cytosol] + Ferrichrome [cytosol]
   Genes: Lachnospiraceae_species.CDS.886 and Lachnospiraceae_species.CDS.888 and Lachnospiraceae_species.CDS.885

25. Butyro-betaine ABC transport (rxn05193_c0)
   H2O [cytosol] + ATP [cytosol] + Butyro-betaine [extracellular space] -> ADP [cytosol] + Phosphate [cytosol] + H+ [cytosol] + Butyro-betaine [cytosol]
   Genes: Lachnospiraceae_species.CDS.30

26. Gly-Cys ABC transporters (rxn12848_c0), EC 3.A.1.5.-
   H2O [cytosol] + ATP [cytosol] + Gly-Cys [extracellular space] -> ADP [cytosol] + Phosphate [cytosol] + H+ [cytosol] + Gly-Cys [cytosol]
   Genes: (Lachnospiraceae_species.CDS.1170 and Lachnospiraceae_species.CDS.252 and Lachnospiraceae_species.CDS.1727) or (Lachnospiraceae_species.CDS.1728 and Lachnospiraceae_species.CDS.251)

27. putrescine transport via ABC system (rxn05163_c0), EC 3.6.3.31
   H2O [cytosol] + ATP [cytosol] + Putrescine [extracellular space] -> ADP [cytosol] + Phosphate [cytosol] + H+ [cytosol] + Putrescine [cytosol]
   Genes: Lachnospiraceae_species.CDS.318 or Lachnospiraceae_species.CDS.316 or Lachnospiraceae_species.CDS.317 or Lachnospiraceae_species.CDS.315

28. Xanthine ion-coupled transport (rxn05202_c0), EC 2.A.40.-.-
   H+ [extracellular space] + XAN [extracellular space] <-> H+ [cytosol] + XAN [cytosol]
   Genes: Lachnospiraceae_species.CDS.1211

29. oligopeptide-transporting ATPase (rxn05547_c0), EC 3.6.3.23
   H2O [cytosol] + ATP [cytosol] + Gly-Gln [extracellular space] -> ADP [cytosol] + Phosphate [cytosol] + H+ [cytosol] + Gly-Gln [cytosol]
   Genes: Lachnospiraceae_species.CDS.1170 and Lachnospiraceae_species.CDS.252 and Lachnospiraceae_species.CDS.1727

30. riboflavin transport in via proton symport (rxn05645_c0)
   H+ [extracellular space] + Riboflavin [extracellular space] <-> H+ [cytosol] + Riboflavin [cytosol]
   Genes: Lachnospiraceae_species.CDS.2502

31. ATP phosphohydrolase (vitamin B12-importing) (rxn05515_c0), EC 3.6.3.33
   H2O [cytosol] + ATP [cytosol] + Vitamin B12r [extracellular space] -> ADP [cytosol] + Phosphate [cytosol] + H+ [cytosol] + Vitamin B12r [cytosol]
   Genes: Lachnospiraceae_species.CDS.1213 and Lachnospiraceae_species.CDS.1214

32. cytosine transport in via proton symport (rxn05527_c0)
   H+ [extracellular space] + Cytosine [extracellular space] <-> H+ [cytosol] + Cytosine [cytosol]
   Genes: Lachnospiraceae_species.CDS.1718 and Lachnospiraceae_species.CDS.2368 and Lachnospiraceae_species.CDS.1715

33. K(+)-importing ATPase (rxn08762_c0), EC 3.6.3.10, 3.6.3.12
   H2O [cytosol] + ATP [cytosol] + K+ [extracellular space] -> ADP [cytosol] + Phosphate [cytosol] + H+ [cytosol] + K+ [cytosol]
   Genes: Lachnospiraceae_species.CDS.582 or Lachnospiraceae_species.CDS.584 or Lachnospiraceae_species.CDS.583

34. Gly-Try ABC transporters (rxn12851_c0), EC 3.A.1.5.-
   H2O [cytosol] + ATP [cytosol] + Gly-Tyr [extracellular space] -> ADP [cytosol] + Phosphate [cytosol] + H+ [cytosol] + Gly-Tyr [cytosol]
   Genes: Lachnospiraceae_species.CDS.1170 and Lachnospiraceae_species.CDS.252 and Lachnospiraceae_species.CDS.1727

35. ATP phosphohydrolase (ferric-ion-transporting) (rxn05195_c0), EC 3.6.3.30
   H2O [cytosol] + ATP [cytosol] + fe3 [extracellular space] -> ADP [cytosol] + Phosphate [cytosol] + H+ [cytosol] + fe3 [cytosol]

36. nonpolar-amino-acid-transporting ATPase (rxn05165_c0), EC 3.6.3.22
   H2O [cytosol] + ATP [cytosol] + L-Proline [extracellular space] -> ADP [cytosol] + Phosphate [cytosol] + H+ [cytosol] + L-Proline [cytosol]
   Genes: Lachnospiraceae_species.CDS.29

37. arsenobetaine transport in via ABC system (rxn05504_c0)
   H2O [cytosol] + ATP [cytosol] + ARSENOBETAINE [extracellular space] -> ADP [cytosol] + Phosphate [cytosol] + H+ [cytosol] + ARSENOBETAINE [cytosol]
   Genes: Lachnospiraceae_species.CDS.30

38. oligopeptide-transporting ATPase (rxn05544_c0), EC 3.6.3.23
   H2O [cytosol] + ATP [cytosol] + Ala-Leu [extracellular space] -> ADP [cytosol] + Phosphate [cytosol] + H+ [cytosol] + Ala-Leu [cytosol]
   Genes: Lachnospiraceae_species.CDS.1170 and Lachnospiraceae_species.CDS.252 and Lachnospiraceae_species.CDS.1727

39. ethanolamine transport in/out via proton symport (rxn05551_c0), EC 2.A.3.5.-
   H+ [extracellular space] + Aminoethanol [extracellular space] <-> H+ [cytosol] + Aminoethanol [cytosol]
   Genes: Lachnospiraceae_species.CDS.443

40. cysteate transport via ABC system (rxn05599_c0)
   H2O [cytosol] + ATP [cytosol] + L-Cysteate [extracellular space] -> ADP [cytosol] + Phosphate [cytosol] + H+ [cytosol] + L-Cysteate [cytosol]
   Genes: Lachnospiraceae_species.CDS.2332 and Lachnospiraceae_species.CDS.2330

41. oligopeptide-transporting ATPase (rxn05537_c0), EC 3.6.3.23
   H2O [cytosol] + ATP [cytosol] + gly-asp-L [extracellular space] -> ADP [cytosol] + Phosphate [cytosol] + H+ [cytosol] + gly-asp-L [cytosol]
   Genes: Lachnospiraceae_species.CDS.1170 and Lachnospiraceae_species.CDS.252 and Lachnospiraceae_species.CDS.1727

42. MOPS transport via ABC system (rxn05620_c0)
   H2O [cytosol] + ATP [cytosol] + MOPS [extracellular space] -> ADP [cytosol] + Phosphate [cytosol] + H+ [cytosol] + MOPS [cytosol]
   Genes: Lachnospiraceae_species.CDS.2332 and Lachnospiraceae_species.CDS.2330

43. Dipeptide transport via ABC system (gly-pro-L) (rxn05538_c0), EC 3.A.1.5.-
   H2O [cytosol] + ATP [cytosol] + gly-pro-L [extracellular space] -> ADP [cytosol] + Phosphate [cytosol] + H+ [cytosol] + gly-pro-L [cytosol]
   Genes: Lachnospiraceae_species.CDS.1170 and Lachnospiraceae_species.CDS.252 and Lachnospiraceae_species.CDS.1727

44. magnesium transport in/out via permease (no H+) (rxn05616_c0), EC 1.A.35.-.-
   Mg [cytosol] <-> Mg [extracellular space]
   Genes: Lachnospiraceae_species.CDS.949 and Lachnospiraceae_species.CDS.330

45. Gly-Leu ABC transporters (rxn12849_c0), EC 3.A.1.5.-
   H2O [cytosol] + ATP [cytosol] + Gly-Leu [extracellular space] -> ADP [cytosol] + Phosphate [cytosol] + H+ [cytosol] + Gly-Leu [cytosol]
   Genes: Lachnospiraceae_species.CDS.1170 and Lachnospiraceae_species.CDS.252 and Lachnospiraceae_species.CDS.1727

46. Biotin ABC transporter (rxn05223_c0)
   H2O [cytosol] + ATP [cytosol] + BIOT [extracellular space] -> ADP [cytosol] + Phosphate [cytosol] + H+ [cytosol] + BIOT [cytosol]
   Genes: Lachnospiraceae_species.CDS.1226

47. Vitamin ABC transport (rxn05187_c0)
   H2O [cytosol] + ATP [cytosol] + Vitamin B12 [extracellular space] -> ADP [cytosol] + Phosphate [cytosol] + H+ [cytosol] + Vitamin B12 [cytosol]
   Genes: Lachnospiraceae_species.CDS.1213 and Lachnospiraceae_species.CDS.1214

48. Dipeptide transport via ABC system (gly-glu) (rxn05534_c0)
   H2O [cytosol] + ATP [cytosol] + gly-glu-L [extracellular space] -> ADP [cytosol] + Phosphate [cytosol] + H+ [cytosol] + gly-glu-L [cytosol]
   Genes: Lachnospiraceae_species.CDS.1170 and Lachnospiraceae_species.CDS.252 and Lachnospiraceae_species.CDS.1727

49. oligopeptide-transporting ATPase (rxn05540_c0), EC 3.6.3.23
   H2O [cytosol] + ATP [cytosol] + Ala-Gln [extracellular space] -> ADP [cytosol] + Phosphate [cytosol] + H+ [cytosol] + Ala-Gln [cytosol]
   Genes: Lachnospiraceae_species.CDS.1170 and Lachnospiraceae_species.CDS.252 and Lachnospiraceae_species.CDS.1727

50. Dipeptide transport via ABC system (met-ala) (rxn05536_c0), EC 3.A.1.5.-
   H2O [cytosol] + ATP [cytosol] + met-L-ala-L [extracellular space] -> ADP [cytosol] + Phosphate [cytosol] + H+ [cytosol] + met-L-ala-L [cytosol]
   Genes: Lachnospiraceae_species.CDS.1170 and Lachnospiraceae_species.CDS.252 and Lachnospiraceae_species.CDS.1727

51. Dipeptide transport via ABC system (gly-asn) (rxn05546_c0), EC 3.A.1.5.-
   H2O [cytosol] + ATP [cytosol] + gly-asn-L [extracellular space] -> ADP [cytosol] + Phosphate [cytosol] + H+ [cytosol] + gly-asn-L [cytosol]
   Genes: Lachnospiraceae_species.CDS.1170 and Lachnospiraceae_species.CDS.252 and Lachnospiraceae_species.CDS.1727

52. oligopeptide-transporting ATPase (rxn05543_c0), EC 3.6.3.23
   H2O [cytosol] + ATP [cytosol] + Ala-His [extracellular space] -> ADP [cytosol] + Phosphate [cytosol] + H+ [cytosol] + Ala-His [cytosol]
   Genes: Lachnospiraceae_species.CDS.1170 and Lachnospiraceae_species.CDS.252 and Lachnospiraceae_species.CDS.1727

53. L-tryptophan transport in via proton symport (rxn05663_c0), EC 2.A.3.1.-
   L-Tryptophan [extracellular space] + H+ [extracellular space] <-> L-Tryptophan [cytosol] + H+ [cytosol]

54. folate transport via proton simport (rxn05255_c0)
   Folate [extracellular space] + H+ [extracellular space] <-> Folate [cytosol] + H+ [cytosol]

55. Pyridoxal transport (rxn12666_c0)
   Pyridoxal [extracellular space] <-> Pyridoxal [cytosol]

56. Heme transport via ABC system (rxn05148_c0)
   Heme [extracellular space] + H2O [cytosol] + ATP [cytosol] <-> H+ [cytosol] + ADP [cytosol] + Phosphate [cytosol] + Heme [cytosol]

57. HISt2 (rxn05299_c0)
   H+ [extracellular space] + L-Histidine [extracellular space] <-> L-Histidine [cytosol] + H+ [cytosol]

58. sulfate transport in via proton symport (rxn05651_c0), EC 2.A.53.-.-
   Sulfate [extracellular space] + H+ [extracellular space] -> H+ [cytosol] + Sulfate [cytosol]

59. ZN2t4 (rxn05315_c0)
   Zn2+ [extracellular space] + K+ [cytosol] + H+ [cytosol] -> H+ [extracellular space] + K+ [extracellular space] + Zn2+ [cytosol]

60. calcium transport in/out via proton antiporter (rxn05514_c0), EC 2.A.19.-.-
   Ca2+ [extracellular space] + H+ [cytosol] -> H+ [extracellular space] + Ca2+ [cytosol]

Genes: Lachnospiraceae_species.CDS.2154, Lachnospiraceae_species.CDS.423, Lachnospiraceae_species.CDS.1154, Lachnospiraceae_species.CDS.1711, Lachnospiraceae_species.CDS.945, Lachnospiraceae_species.CDS.2448, Lachnospiraceae_species.CDS.2449, Lachnospiraceae_species.CDS.2446, Lachnospiraceae_species.CDS.980, Lachnospiraceae_species.CDS.129, Lachnospiraceae_species.CDS.2447, Lachnospiraceae_species.CDS.1181, Lachnospiraceae_species.CDS.844, Lachnospiraceae_species.CDS.2481, Lachnospiraceae_species.CDS.1170, Lachnospiraceae_species.CDS.252, Lachnospiraceae_species.CDS.1727, Lachnospiraceae_species.CDS.1687, Lachnospiraceae_species.CDS.1684, Lachnospiraceae_species.CDS.1770, Lachnospiraceae_species.CDS.1993, Lachnospiraceae_species.CDS.1852, Lachnospiraceae_species.CDS.159, Lachnospiraceae_species.CDS.1167, Lachnospiraceae_species.CDS.2172, Lachnospiraceae_species.CDS.183, Lachnospiraceae_species.CDS.158, Lachnospiraceae_species.CDS.2171, Lachnospiraceae_species.CDS.180, Lachnospiraceae_species.CDS.2175, Lachnospiraceae_species.CDS.157, Lachnospiraceae_species.CDS.1164, Lachnospiraceae_species.CDS.182, Lachnospiraceae_species.CDS.2173, Lachnospiraceae_species.CDS.1166, Lachnospiraceae_species.CDS.184, Lachnospiraceae_species.CDS.160, Lachnospiraceae_species.CDS.1159, Lachnospiraceae_species.CDS.1165, Lachnospiraceae_species.CDS.2174, Lachnospiraceae_species.CDS.156, Lachnospiraceae_species.CDS.181, Lachnospiraceae_species.CDS.562, Lachnospiraceae_species.CDS.563, Lachnospiraceae_species.CDS.1647, Lachnospiraceae_species.CDS.249, Lachnospiraceae_species.CDS.1729, Lachnospiraceae_species.CDS.248, Lachnospiraceae_species.CDS.1173, Lachnospiraceae_species.CDS.512, Lachnospiraceae_species.CDS.1172, Lachnospiraceae_species.CDS.2332, Lachnospiraceae_species.CDS.2330, Lachnospiraceae_species.CDS.576, Lachnospiraceae_species.CDS.318, Lachnospiraceae_species.CDS.316, Lachnospiraceae_species.CDS.317, Lachnospiraceae_species.CDS.315, Lachnospiraceae_species.CDS.886, Lachnospiraceae_species.CDS.888, Lachnospiraceae_species.CDS.885, Lachnospiraceae_species.CDS.30, Lachnospiraceae_species.CDS.1728, Lachnospiraceae_species.CDS.251, Lachnospiraceae_species.CDS.1211, Lachnospiraceae_species.CDS.2502, Lachnospiraceae_species.CDS.1213, Lachnospiraceae_species.CDS.1214, Lachnospiraceae_species.CDS.1718, Lachnospiraceae_species.CDS.2368, Lachnospiraceae_species.CDS.1715, Lachnospiraceae_species.CDS.582, Lachnospiraceae_species.CDS.584, Lachnospiraceae_species.CDS.583, Lachnospiraceae_species.CDS.29, Lachnospiraceae_species.CDS.443, Lachnospiraceae_species.CDS.949, Lachnospiraceae_species.CDS.330, Lachnospiraceae_species.CDS.1226